# Homologous recombination - Escherichia coli O157:H7 Sakai (EHEC)
KEGG pathway ecs03440
Organism: Escherichia coli O157:H7 Sakai (EHEC) (Prokaryotes > Bacteria > Enterobacteria > Escherichia)
Projected from a reference pathway through KEGG orthologs, so not all of it need apply to this organism.
Class: Genetic Information Processing > Replication and repair

Homologous recombination (HR) is essential for the accurate repair of DNA double-strand breaks (DSBs), potentially lethal lesions. HR takes place in the late S-G2 phase of the cell cycle and involves the generation of a single-stranded region of DNA, followed by strand invasion, formation of a Holliday junction, DNA synthesis using the intact strand as a template, branch migration and resolution. It is investigated that RecA/Rad51 family proteins play a central role. The breast cancer susceptibility protein Brca2 and the RecQ helicase BLM (Bloom syndrome mutated) are tumor suppressors that maintain genome integrity, at least in part, through HR.

Genes
* recJ (ECs_3764): single-stranded-DNA-specific exonuclease RecJ [K07462; EC 3.1.-.-]
* ssb_1 (ECs_5041): single-stranded DNA-binding protein [K03111]
* ssb (pO157p49): single-stranded DNA-binding protein [K03111]
* recF (ECs_4635): recombination protein RecF [K03629]
* recO (ECs_3431): DNA repair protein RecO [K03584]
* recR (ECs_0525): recombination protein RecR [K06187]
* recA (ECs_3556): DNA recombination and repair protein RecA [K03553]
* polA (ECs_4786): DNA polymerase I [K02335; EC 2.7.7.7]
* ruvA (ECs_2571): component of RuvABC resolvasome regulatory subunit [K03550]
* ruvB (ECs_2570): ATP-dependent DNA helicase [K03551; EC 5.6.2.4]
* ruvC (ECs_2573): component of RuvABC resolvasome [K01159; EC 3.1.21.10]
* recG (ECs_4527): ATP-dependent DNA helicase [K03655; EC 5.6.2.4]
* recB (ECs_3677): exonuclease V beta subunit RecB [K03582; EC 3.1.11.5]
* recC (ECs_3679): exonuclease V gamma subunit RecC [K03583; EC 3.1.11.5]
* recD (ECs_3676): exonuclease V alpha subunit RecD [K03581; EC 3.1.11.5]
* dnaE (ECs_0186): DNA polymerase III alpha subunit DnaE [K02337; EC 2.7.7.7]
* dnaN (ECs_4636): DNA polymerase III beta subunit DnaN [K02338; EC 2.7.7.7]
* dnaX (ECs_0523): DNA polymerase III/DNA elongation factor III tau and gamma subunits DnaX [K02343; EC 2.7.7.7]
* holA (ECs_0678): DNA polymerase III delta subunit [K02340; EC 2.7.7.7]
* holB (ECs_1477): DNA polymerase III delta prime subunit HolB [K02341; EC 2.7.7.7]
* dnaQ (ECs_0211): DNA polymerase III epsilon subunit DnaQ [K02342; EC 2.7.7.7]
* holE (ECs_2552): DNA polymerase III theta subunit HolE [K02345; EC 2.7.7.7]
* holC (ECs_5236): DNA polymerase III chi subunit HolC [K02339; EC 2.7.7.7]
* holD (ECs_5330): DNA polymerase III psi subunit HolD [K02344; EC 2.7.7.7]
* priA (ECs_4862): primosome assembly protein PriA [K04066; EC 5.6.2.4]
* priB (ECs_5177): primosomal protein N [K02686]
* priC (ECs_0520): primosomal replication protein PriC [K04067]
* dnaI (ECs_5322): primosomal protein DnaI [K02317]
